Anabaena_sp__PCC_7108_net_KBase_model (jackmeersman/ComputationalBiologyResearch): Lysine biosynthesis
Organism: Anabaena sp. PCC 7108
7 reactions and 6 genes.
The model file names no subsystems; reactions are grouped by the subsystem or pathway that their identifiers have in BiGG, VMH, KEGG or MetaCyc, so a group may be only a fragment of its pathway.

1. LL-2,6-Diaminoheptanedioate 2-epimerase, EC 5.1.1.7
   LL-2,6-Diaminopimelate <-> meso-2,6-Diaminopimelate  (cytosol_0)
   Genes: kb|g.32082.CDS.5212

2. UDP N acetylmuramoyl L alanyl D glutamate L meso 2 6 diaminoheptanedioate gamma ligase ADP forming, EC 6.3.2.13
   ATP + meso-2,6-Diaminopimelate + UDP-N-acetylmuramoyl-L-alanyl-D-glutamate -> ADP + Phosphate + H+ + UDP-N-acetylmuramoyl-L-alanyl-D-gamma-glutamyl-meso-2-6-diaminopimelate  (cytosol_0)
   Genes: kb|g.32082.CDS.3430

3. UDP N acetylmuramoyl L alanyl D glutamyl meso 2 6 diaminoheptanedioate D alanyl D alanine ligaseADP forming, EC 6.3.2.10, 6.3.2.15
   ATP + Ala-Ala + UDP-N-acetylmuramoyl-L-alanyl-D-gamma-glutamyl-meso-2-6-diaminopimelate -> ADP + Phosphate + H+ + UDP-N-acetylmuramoyl-L-alanyl-D-glutamyl-6-carboxy-L-lysyl-D-alanyl- D-alanine  (cytosol_0)
   Genes: kb|g.32082.CDS.1272

4. meso 2 6 diaminoheptanedioate carboxy lyase L lysine forming, EC 4.1.1.20
   H+ + meso-2,6-Diaminopimelate -> CO2 + L-Lysine  (cytosol_0)
   Genes: kb|g.32082.CDS.3238

5. rxn03012, EC 3.5.99.-
   L-2-Amino-6-oxopimelate -> H2O + H+ + tetrahydrodipicolinate  (cytosol_0)
   Genes: unknown gene

6. LL-2,6-diaminoheptanedioate:2-oxoglutarate aminotransferase, EC 2.6.1.83
   2-Oxoglutarate + LL-2,6-Diaminopimelate -> H2O + L-Glutamate + H+ + tetrahydrodipicolinate  (cytosol_0)
   Genes: kb|g.32082.CDS.3542

7. acetyl CoA 2 oxoglutarate C acetyltransferase thioester hydrolysing carboxymethyl forming, EC 2.3.3.14, 4.1.3.21
   H2O + Acetyl-CoA + 2-Oxoglutarate -> CoA + H+ + Homocitrate  (cytosol_0)
   Genes: kb|g.32082.CDS.3703

Genes: kb|g.32082.CDS.5212, kb|g.32082.CDS.3430, kb|g.32082.CDS.3238, kb|g.32082.CDS.3542, kb|g.32082.CDS.1272, kb|g.32082.CDS.3703